A KEGG organism pathway
Organism: Pseudomonas brenneri (Prokaryotes > Bacteria > other Gammaproteobacteria > Pseudomonas)
The steps and any description are KEGG's general ones. This genome's genes are matched to them by orthology.

## Reaction sequence 1
1) Benzoate => (1R,6S)-1,6-Dihydroxycyclohexa-2,4-diene-1-carboxylate. Benzoate + NADH + H+ + Oxygen <=> (1R,6S)-1,6-Dihydroxycyclohexa-2,4-diene-1-carboxylate + NAD+ (R05621, EC 1.14.12.10). Catalysed by benzoate/toluate 1,2-dioxygenase subunit alpha: QDY63_15505; benzoate/toluate 1,2-dioxygenase subunit beta: benB (QDY63_15510); benzoate/toluate 1,2-dioxygenase reductase component: benC (QDY63_15515).
2) (1R,6S)-1,6-Dihydroxycyclohexa-2,4-diene-1-carboxylate => Catechol. (1R,6S)-1,6-Dihydroxycyclohexa-2,4-diene-1-carboxylate + NAD+ <=> Catechol + NADH + CO2 + H+ (R00813, EC 1.3.1.25). Catalysed by dihydroxycyclohexadiene carboxylate dehydrogenase: QDY63_15520.
3) New starting compound: Toluate => cis-1,2-Dihydroxy-4-methylcyclohexa-3,5-diene-1-carboxylate. Toluate + Oxygen + NADH + H+ <=> cis-1,2-Dihydroxy-4-methylcyclohexa-3,5-diene-1-carboxylate + NAD+ (R05290, EC 1.14.12.-). Catalysed by benzoate/toluate 1,2-dioxygenase subunit alpha: QDY63_15505; benzoate/toluate 1,2-dioxygenase subunit beta: benB; benzoate/toluate 1,2-dioxygenase reductase component: benC.
4) cis-1,2-Dihydroxy-4-methylcyclohexa-3,5-diene-1-carboxylate => 4-Methylcatechol. cis-1,2-Dihydroxy-4-methylcyclohexa-3,5-diene-1-carboxylate + NAD+ <=> 4-Methylcatechol + CO2 + NADH + H+ (R05292, EC 1.3.1.67). Catalysed by dihydroxycyclohexadiene carboxylate dehydrogenase: QDY63_15520.
5) New starting compound: o-Toluate => 1,2-Dihydroxy-6-methylcyclohexa-3,5-dienecarboxylate. o-Toluate + Oxygen + NADH + H+ <=> 1,2-Dihydroxy-6-methylcyclohexa-3,5-dienecarboxylate + NAD+ (R05428, EC 1.14.12.-). Catalysed by benzoate/toluate 1,2-dioxygenase subunit alpha: QDY63_15505; benzoate/toluate 1,2-dioxygenase subunit beta: benB; benzoate/toluate 1,2-dioxygenase reductase component: benC.
6) 1,2-Dihydroxy-6-methylcyclohexa-3,5-dienecarboxylate => 2,3-Dihydroxytoluene. 1,2-Dihydroxy-6-methylcyclohexa-3,5-dienecarboxylate + NAD+ <=> 2,3-Dihydroxytoluene + NADH + CO2 + H+ (R05314, EC 1.3.1.68). Catalysed by dihydroxycyclohexadiene carboxylate dehydrogenase: QDY63_15520.
7) New starting compound: m-Methylbenzoate => 1,6-Dihydroxy-5-methylcyclohexa-2,4-dienecarboxylate. m-Methylbenzoate + NADH + Oxygen + H+ <=> 1,6-Dihydroxy-5-methylcyclohexa-2,4-dienecarboxylate + NAD+ (R05665, EC 1.14.12.-). Catalysed by benzoate/toluate 1,2-dioxygenase subunit alpha: QDY63_15505; benzoate/toluate 1,2-dioxygenase subunit beta: benB; benzoate/toluate 1,2-dioxygenase reductase component: benC.
8) 1,6-Dihydroxy-5-methylcyclohexa-2,4-dienecarboxylate => 2,3-Dihydroxytoluene. 1,6-Dihydroxy-5-methylcyclohexa-2,4-dienecarboxylate + NAD+ <=> 2,3-Dihydroxytoluene + CO2 + NADH + H+ (R05309, EC 1.3.1.-). Catalysed by dihydroxycyclohexadiene carboxylate dehydrogenase: QDY63_15520.

## Reaction sequence 2
1) 3,4-Dihydroxyphenylacetate => 2-Hydroxy-5-carboxymethylmuconate semialdehyde. 3,4-Dihydroxyphenylacetate + Oxygen <=> 2-Hydroxy-5-carboxymethylmuconate semialdehyde (R03303, EC 1.13.11.15). Catalysed by 3,4-dihydroxyphenylacetate 2,3-dioxygenase: hpaD (QDY63_11675).
2) 2-Hydroxy-5-carboxymethylmuconate semialdehyde => 5-Carboxymethyl-2-hydroxymuconate. 2-Hydroxy-5-carboxymethylmuconate semialdehyde + NAD+ + H2O <=> 5-Carboxymethyl-2-hydroxymuconate + NADH + H+ (R04418, EC 1.2.1.60). Catalysed by 5-carboxymethyl-2-hydroxymuconic-semialdehyde dehydrogenase: hpaE (QDY63_11680).
3) 5-Carboxymethyl-2-hydroxymuconate <=> 5-Carboxy-2-oxohept-3-enedioate (R04379, EC 5.3.3.10). Catalysed by 5-carboxymethyl-2-hydroxymuconate isomerase: QDY63_11670.
4) 5-Carboxy-2-oxohept-3-enedioate => 2-Hydroxyhepta-2,4-dienedioate. 5-Carboxy-2-oxohept-3-enedioate <=> 2-Hydroxyhepta-2,4-dienedioate + CO2 (R04380, EC 4.1.1.68). Catalysed by 5-oxopent-3-ene-1,2,5-tricarboxylate decarboxylase / 2-hydroxyhepta-2,4-diene-1,7-dioate isomerase: QDY63_11685, QDY63_11690.
5) 2-Hydroxyhepta-2,4-dienedioate => 2-Oxohept-3-enedioate. 2-Oxohept-3-enedioate <=> 2-Hydroxyhepta-2,4-dienedioate (R04134, EC 5.3.3.-). Catalysed by 5-oxopent-3-ene-1,2,5-tricarboxylate decarboxylase / 2-hydroxyhepta-2,4-diene-1,7-dioate isomerase: QDY63_11685, QDY63_11690.

## Reaction sequence 3
1) Catechol => cis,cis-Muconate. Catechol + Oxygen <=> cis,cis-Muconate (R00817, EC 1.13.11.1). Catalysed by catechol 1,2-dioxygenase: catA (QDY63_04840).
2) cis,cis-Muconate <=> (S)-5-Oxo-2,5-dihydrofuran-2-acetate (R06989, EC 5.5.1.1). Catalysed by muconate cycloisomerase: QDY63_04830.
3) (S)-5-Oxo-2,5-dihydrofuran-2-acetate <=> 2-Oxo-2,3-dihydrofuran-5-acetate (R06990, EC 5.3.3.4). Catalysed by muconolactone D-isomerase: catC (QDY63_04835).
4) 2-Oxo-2,3-dihydrofuran-5-acetate => 3-Oxoadipate. 2-Oxo-2,3-dihydrofuran-5-acetate + H2O <=> 3-Oxoadipate (R02991, EC 3.1.1.24). Catalysed by 3-oxoadipate enol-lactonase: pcaD (QDY63_07685), QDY63_08575.

## Further reactions
- 4-Methylcatechol => 3-Methyl-cis,cis-hexadienedioate. 4-Methylcatechol + Oxygen <=> 3-Methyl-cis,cis-hexadienedioate (R05299, EC 1.13.11.1). Catalysed by catechol 1,2-dioxygenase: catA.
- 3-Methyl-cis,cis-hexadienedioate <=> 3-Methylmuconolactone (R09229, EC 5.5.1.1). Catalysed by muconate cycloisomerase: QDY63_04830.
- Toluate => cis-1,2-Dihydroxy-4-methylcyclohexa-3,5-diene-1-carboxylate. Toluate + Oxygen + NADPH + H+ <=> cis-1,2-Dihydroxy-4-methylcyclohexa-3,5-diene-1-carboxylate + NADP+ (R05291, EC 1.14.12.-). Catalysed by benzoate/toluate 1,2-dioxygenase subunit alpha: QDY63_15505; benzoate/toluate 1,2-dioxygenase subunit beta: benB; benzoate/toluate 1,2-dioxygenase reductase component: benC.
- cis-1,2-Dihydroxy-4-methylcyclohexa-3,5-diene-1-carboxylate => 4-Methylcatechol. cis-1,2-Dihydroxy-4-methylcyclohexa-3,5-diene-1-carboxylate + NADP+ <=> 4-Methylcatechol + CO2 + NADPH + H+ (R05293, EC 1.3.1.67). Catalysed by dihydroxycyclohexadiene carboxylate dehydrogenase: QDY63_15520.
- 3,4-Dihydroxybenzoate => 3-Carboxy-cis,cis-muconate. 3,4-Dihydroxybenzoate + Oxygen <=> 3-Carboxy-cis,cis-muconate (R01631, EC 1.13.11.3). Catalysed by protocatechuate 3,4-dioxygenase, alpha subunit: pcaG (QDY63_07670); protocatechuate 3,4-dioxygenase, beta subunit: pcaH (QDY63_07665).
- 3-Carboxy-cis,cis-muconate => 2-Carboxy-2,5-dihydro-5-oxofuran-2-acetate. 2-Carboxy-2,5-dihydro-5-oxofuran-2-acetate <=> 3-Carboxy-cis,cis-muconate (R03307, EC 5.5.1.2). Catalysed by 3-carboxy-cis,cis-muconate cycloisomerase: QDY63_07680.
- 2-Carboxy-2,5-dihydro-5-oxofuran-2-acetate => 2-Oxo-2,3-dihydrofuran-5-acetate. 2-Carboxy-2,5-dihydro-5-oxofuran-2-acetate <=> 2-Oxo-2,3-dihydrofuran-5-acetate + CO2 (R03470, EC 4.1.1.44). Catalysed by 4-carboxymuconolactone decarboxylase: pcaC (QDY63_07690), QDY63_18720, QDY63_24780.
- 4-Hydroxybenzoate => 3,4-Dihydroxybenzoate. 4-Hydroxybenzoate + Oxygen + NADPH + H+ <=> 3,4-Dihydroxybenzoate + NADP+ + H2O (R01298, EC 1.14.13.2). Catalysed by p-hydroxybenzoate 3-monooxygenase: pobA (QDY63_08350).
- Benzoate => (1R,6S)-1,6-Dihydroxycyclohexa-2,4-diene-1-carboxylate. Benzoate + NADPH + H+ + Oxygen <=> (1R,6S)-1,6-Dihydroxycyclohexa-2,4-diene-1-carboxylate + NADP+ (R05622, EC 1.14.12.10). Catalysed by benzoate/toluate 1,2-dioxygenase subunit alpha: QDY63_15505; benzoate/toluate 1,2-dioxygenase subunit beta: benB; benzoate/toluate 1,2-dioxygenase reductase component: benC.
- Phenol => 4-Hydroxybenzoate. 4-Hydroxybenzoate <=> Phenol + CO2 (R01238, EC 4.1.1.61). Catalysed by flavin prenyltransferase: ubiX (QDY63_25990).
- epsilon-Caprolactone => 6-Hydroxyhexanoic acid. epsilon-Caprolactone + H2O <=> 6-Hydroxyhexanoic acid (R03751, EC 3.1.1.17). Catalysed by gluconolactonase: QDY63_21300.
- 1-Hydroxymethylnaphthalene => 1-Naphthaldehyde. 1-Hydroxymethylnaphthalene + NAD+ <=> 1-Naphthaldehyde + NADH + H+ (R06917, EC 1.1.1.1). Catalysed by S-(hydroxymethyl)glutathione dehydrogenase / alcohol dehydrogenase: QDY63_07335; alcohol dehydrogenase: yiaY (QDY63_07880).
- (2-Naphthyl)methanol => 2-Naphthaldehyde. (2-Naphthyl)methanol + NAD+ <=> 2-Naphthaldehyde + NADH + H+ (R06927, EC 1.1.1.1). Catalysed by S-(hydroxymethyl)glutathione dehydrogenase / alcohol dehydrogenase: QDY63_07335; alcohol dehydrogenase: yiaY.
- 2-Fluorobenzoate => 6-Fluorocyclohexadiene-cis,cis-1,2-diol-1-carboxylate. 2-Fluorobenzoate + NADH + H+ + Oxygen <=> 6-Fluorocyclohexadiene-cis,cis-1,2-diol-1-carboxylate + NAD+ (R08101, EC 1.14.12.10). Catalysed by benzoate/toluate 1,2-dioxygenase subunit alpha: QDY63_15505; benzoate/toluate 1,2-dioxygenase subunit beta: benB; benzoate/toluate 1,2-dioxygenase reductase component: benC.
- 3-Fluorobenzoate => 5-Fluorocyclohexadiene-cis,cis-1,2-diol-1-carboxylate. 3-Fluorobenzoate + NADH + H+ + Oxygen <=> 5-Fluorocyclohexadiene-cis,cis-1,2-diol-1-carboxylate + NAD+ (R08109, EC 1.14.12.10). Catalysed by benzoate/toluate 1,2-dioxygenase subunit alpha: QDY63_15505; benzoate/toluate 1,2-dioxygenase subunit beta: benB; benzoate/toluate 1,2-dioxygenase reductase component: benC.
- 5-Fluorocyclohexadiene-cis,cis-1,2-diol-1-carboxylate => 4-Fluorocatechol. 5-Fluorocyclohexadiene-cis,cis-1,2-diol-1-carboxylate + NAD+ <=> 4-Fluorocatechol + NADH + CO2 + H+ (R08112, EC 1.3.1.25). Catalysed by dihydroxycyclohexadiene carboxylate dehydrogenase: QDY63_15520.
- 4-Fluorobenzoate => 4-Fluorocyclohexadiene-cis,cis-1,2-diol-1-carboxylate. 4-Fluorobenzoate + NADH + H+ + Oxygen <=> 4-Fluorocyclohexadiene-cis,cis-1,2-diol-1-carboxylate + NAD+ (R08110, EC 1.14.12.10). Catalysed by benzoate/toluate 1,2-dioxygenase subunit alpha: QDY63_15505; benzoate/toluate 1,2-dioxygenase subunit beta: benB; benzoate/toluate 1,2-dioxygenase reductase component: benC.
- 4-Fluorocyclohexadiene-cis,cis-1,2-diol-1-carboxylate => 4-Fluorocatechol. 4-Fluorocyclohexadiene-cis,cis-1,2-diol-1-carboxylate + NAD+ <=> 4-Fluorocatechol + NADH + CO2 + H+ (R08113, EC 1.3.1.25). Catalysed by dihydroxycyclohexadiene carboxylate dehydrogenase: QDY63_15520.

Name of this pathway: Degradation of aromatic compounds - Pseudomonas brenneri
KEGG pathway pbre01220
Class: Pathway map

## Modules complete in this genome
- Homoprotocatechuate degradation, homoprotocatechuate => 2-oxohept-3-enedioate (M00533)
- Benzoate degradation, benzoate => catechol / methylbenzoate => methylcatechol (M00551)
- Catechol ortho-cleavage, catechol => 3-oxoadipate (M00568)
